Valine, leucine, and isoleucine metabolism in Coprococcus sp HPP0048
Subsystem of AGORA2 Coprococcus sp HPP0048, a genome-scale metabolic model of Coprococcus sp HPP0048, version 2.01. It holds 6 reactions and 1 gene.

reaction | equation | compartment | EC | gene rule | PMID
dihydroxy-acid dehydratase (2,3-dihydroxy-3-methylbutanoate) | (R)-2,3-Dihydroxy-3-methylbutanoate => 3-methyl-2-oxobutanoate + H2O | cytosol | 4.2.1.9 | HMPREF1216_RS09305 | -
Dihydroxy-acid dehydratase (2,3-dihydroxy-3-methylpentanoate) | (R)-2,3-Dihydroxy-3-methylpentanoate => 3-methyl-2-oxopentanoate + H2O | cytosol | 4.2.1.9 | HMPREF1216_RS09305 | -
ile-L[c]:nad[c]+ oxidoreductase(deaminating) | H2O + L-isoleucine + NAD+ <=> 3-methyl-2-oxopentanoate + H+ + NADH + Ammonium | cytosol | 1.4.1.9 | - | -
2-oxoisovalerate dehydrogenase (acylating; 3-methyl-2-oxopentanoate) | 3-methyl-2-oxopentanoate + CoA + NAD+ => 2-methylbutanoyl-CoA(4-) + CO2 + NADH | cytosol | 1.2.1.25 | - | -
L-leucine:NAD+ oxidoreductase(deaminating) | H2O + L-leucine + NAD+ <=> 4-methyl-2-oxopentanoate + H+ + NADH + Ammonium | cytosol | 1.4.1.9 | - | -
2-oxoisovalerate dehydrogenase (acylating; 4-methyl-2-oxopentaoate) | 4-methyl-2-oxopentanoate + CoA + NAD+ <=> CO2 + Isovaleryl-CoA + NADH | cytosol | 1.2.1.25 | - | -